Glycolysis / Gluconeogenesis in an organism or community that the file does not name
Subsystem of Model Exported from COBRA Toolbox (emilpaulitz/PCM), a genome-scale metabolic model of an organism or community that the file does not name. It holds 14 reactions and 30 genes.

- 2-Phosphoglycerate ⇌ H2O, water + Phosphoenolpyruvate in the chloroplast. 2-phospho-D-glycerate hydro-lyase (phosphoenolpyruvate-forming) (EC 4.2.1.11), encoded by Lj0g3v0334549.1.
- H2O, water + Adenosine 5-triphosphate + Pyruvate → Orthophosphate + Adenosine 5-monophosphate + Phosphoenolpyruvate + 2 H+, proton in the chloroplast. ATP:pyruvate,water phosphotransferase (EC 2.7.9.2), encoded by GRMZM2G412611_T01.CDS. Evidence and GPR from Uniprot or BRENDA
- Adenosine 5-diphosphate + Phosphoenolpyruvate + H+, proton → Adenosine 5-triphosphate + Pyruvate in the chloroplast. Pyr kinase (EC 2.7.1.40), encoded by (At1g32440 and Lj5g3v1207980.1) or (Lj5g3v1207980.1 and Lj0g3v0268789.1).
- Adenosine 5-triphosphate + Orthophosphate + Pyruvate → Diphosphate, Pyrophosphate + Adenosine 5-monophosphate + Phosphoenolpyruvate + H+, proton in the chloroplast. ATP:pyruvate,phosphate phosphotransferase (EC 2.7.9.1), encoded by Lj4g3v2375070.1.
- 2 Pyruvate + H+, proton → CO2, carbon dioxide + 2-Acetolactate in the chloroplast. pyruvate:pyruvate acetaldehydetransferase (decarboxylating); (EC 2.2.1.6), encoded by Lj1g3v1513620.1 or Lj6g3v2043240.1.
- Adenosine 5-triphosphate + H+, proton + D-Fructose 6-phosphate → Adenosine 5-diphosphate + Fructose 1,6-bisphosphate in the chloroplast. ATP:D-fructose-6-phosphate 1-phosphotransferase (EC 2.7.1.11), encoded by Lj0g3v0258989.1 or Lj2g3v1453880.1.
- 2 H+, proton + Glucose 1-phosphate ⇌ alpha-D-Glucose 6-phosphate in the chloroplast. alpha-D-Glucose 1-phosphate 1,6-phosphomutase (EC 5.4.2.2), encoded by Lj5g3v2029660.1 or Lj5g3v2029660.2.
- NAD+ + Enzyme N6-(dihydrolipoyl)lysine ⇌ NADH + H+, proton + Enzyme N6-(lipoyl)lysine in the chloroplast. enzyme N6-(dihydrolipoyl)lysine:NAD+ oxidoreductase (EC 1.8.1.4), encoded by (Lj6g3v1849480.1 or Lj6g3v1849480.2) and Lj4g3v2251430.1 and At2g35370 and Lj5g3v0404800.1.
- NAD+ + (S)-Lactate ⇌ NADH + Pyruvate + 2 H+, proton in the chloroplast. (S)-lactate:NAD+ oxidoreductase (EC 1.1.1.27), encoded by Potri.003G111200 or Potri.001G122400. Evidence and GPR from Uniprot or BRENDA
- 2-(alpha-Hydroxyethyl)thiamine diphosphate + Enzyme N6-(lipoyl)lysine ⇌ ThPP, Thiamine pyrophosphate + (R)-N6-(S8-acetyldihydrolipoyl)-L-lysine residue in the chloroplast. 2-(alpha-Hydroxyethyl)thiamine diphosphate:lipoamide (EC 1.2.4.1), encoded by Lj2g3v1365830.1 or Lj3g3v2517580.1 or Lj4g3v2468350.1 or Lj4g3v2468350.2 or Lj6g3v1946290.1.
- ThPP, Thiamine pyrophosphate + Acetaldehyde → 2-(alpha-Hydroxyethyl)thiamine diphosphate in the chloroplast. rxn00544 (EC 4.1.1.1), no gene assigned. Evidence and GPR from Uniprot or BRENDA
- Adenosine 5-triphosphate + CoA + Acetate → Diphosphate, Pyrophosphate + Adenosine 5-monophosphate + [FA0705] CoA 2:0 [Acetyl coenzyme A] in the chloroplast. Acetate:CoA ligase (AMP-forming) (EC 6.2.1.1), encoded by Lj1g3v3943740.1.
- Glyceraldehyde 3-phosphate ⇌ Dihydroxyacetone phosphate in the chloroplast. D-glyceraldehyde-3-phosphate aldose-ketose-isomerase (EC 5.3.1.1), encoded by Lj1g3v4668040.1.
- 2-Phosphoglycerate ⇌ 3-Phosphoglycerate in the chloroplast. D-phosphoglycerate 2,3-phosphomutase (EC 5.4.2.11, 5.4.2.12), encoded by Lj0g3v0032249.1 or Lj1g3v0638730.1 or Lj1g3v0638730.2 or Lj4g3v2820090.1.

Genes: Lj1g3v1513620.1, Lj6g3v2043240.1, Lj4g3v2375070.1, Lj1g3v3943740.1, Lj0g3v0334549.1, Lj0g3v0258989.1, Lj2g3v1453880.1, Lj5g3v2029660.1, Lj5g3v2029660.2, Lj1g3v4668040.1, Lj0g3v0032249.1, Lj1g3v0638730.1, Lj1g3v0638730.2, Lj4g3v2820090.1, Lj2g3v1365830.1, Lj3g3v2517580.1, Lj4g3v2468350.1, Lj4g3v2468350.2, Lj6g3v1946290.1, Lj6g3v1849480.1, Lj6g3v1849480.2, Lj4g3v2251430.1, At2g35370, Lj5g3v0404800.1, At1g32440, Lj5g3v1207980.1, Lj0g3v0268789.1, GRMZM2G412611_T01.CDS, Potri.003G111200, Potri.001G122400